Pathway: Glyoxylate and dicarboxylate metabolism - Wolbachia endosymbiont of Chrysomya megacephala
KEGG pathway wem00630
Organism: Wolbachia endosymbiont of Chrysomya megacephala (Prokaryotes > Bacteria > Alphaproteobacteria > Wolbachia)
Projected from a reference pathway through KEGG orthologs, so not all of it need apply to this organism.
Class: Metabolism > Carbohydrate metabolism

[Glyoxylate cycle (module M00012, partly present)]
1) Acetyl-CoA + Oxaloacetate <=> Citrate. Citrate + CoA <=> Acetyl-CoA + H2O + Oxaloacetate (R00351, EC 2.3.3.1). Catalysed by citrate synthase: CAI20_01915.
2) Citrate <=> cis-Aconitate. Citrate <=> cis-Aconitate + H2O (R01325, EC 4.2.1.3). Catalysed by aconitate hydratase A / 2-methylisocitrate dehydratase: CAI20_02915.
3) cis-Aconitate <=> Isocitrate. Isocitrate <=> cis-Aconitate + H2O (R01900, EC 4.2.1.3). Catalysed by aconitate hydratase A / 2-methylisocitrate dehydratase: CAI20_02915.
4) Isocitrate => Glyoxylate. Reaction R00479. No gene is listed for this step.
5) Acetyl-CoA + Glyoxylate => (S)-Malate. Reaction R00472 or R00473 then R10612. No gene is listed for this step.
6) (S)-Malate <=> Oxaloacetate. (S)-Malate + NAD+ <=> Oxaloacetate + NADH + H+ (R00342, EC 1.1.1.37). Catalysed by malate dehydrogenase: CAI20_02545.

[Further reactions]
Propanoyl-CoA => (S)-Methylmalonyl-CoA. ATP + Propanoyl-CoA + HCO3- <=> ADP + Orthophosphate + (S)-Methylmalonyl-CoA (R01859, EC 6.4.1.3). Catalysed by propionyl-CoA carboxylase alpha subunit: CAI20_00445; propionyl-CoA carboxylase beta subunit: CAI20_02395.
2-Phosphoglycolate => Glycolate. 2-Phosphoglycolate + H2O <=> Glycolate + Orthophosphate (R01334, EC 3.1.3.18). Catalysed by phosphoglycolate phosphatase: CAI20_04020.
Glycine => L-Serine. 5,10-Methylenetetrahydrofolate + Glycine + H2O <=> Tetrahydrofolate + L-Serine (R00945, EC 2.1.2.1). Catalysed by glycine hydroxymethyltransferase: glyA (CAI20_01565).
Glycine => Ammonia. Glycine + Tetrahydrofolate + NAD+ <=> 5,10-Methylenetetrahydrofolate + Ammonia + CO2 + NADH + H+ (R01221, EC 1.4.1.27). Catalysed by dihydrolipoyl dehydrogenase: CAI20_02360, CAI20_04575.
L-Glutamate => L-Glutamine. ATP + L-Glutamate + Ammonia <=> ADP + Orthophosphate + L-Glutamine (R00253, EC 6.3.1.2). Catalysed by glutamine synthetase: CAI20_04755.
